Alanine, aspartate and glutamate metabolism in Haemophilus haemolyticus
Subsystem of 726.440 (emmamglass/PATHGENN), a genome-scale metabolic model of Haemophilus haemolyticus. It holds 13 reactions and 13 genes.
The model file names no subsystems; reactions are grouped by the subsystem or pathway that their identifiers have in BiGG, VMH, KEGG or MetaCyc, so a group may be only a fragment of its pathway.
The model names genes by KEGG entries, such as hay:C3V42_07620. These are probably homologs, not this organism's own genes.

reaction | equation | compartment | EC | gene rule | PMID
rxn27717_c: ARGSS | Citrulline + ATP + L-Aspartate => PPi + AMP + 2 H+ + L-Argininosuccinate | cytosol | 6.3.4.5 | hay:C3V42_07620 | -
rxn27716_c: 2-(Nomega-L-arginino)succinate arginine-lyase (fumarate-forming) | L-Argininosuccinate <=> L-Arginine + Fumarate | cytosol | 4.3.2.1 | hip:CGSHiEE_08005 | -
rxn00347_c: L-Aspartate ammonia-lyase | L-Aspartate <=> NH3 + Fumarate | cytosol | 3.5.1.38, 4.3.1.1 | hhz:NCTC10839_00272 | -
rxn00340_c: L-Aspartate:ammonia ligase (AMP-forming) | ATP + NH3 + L-Aspartate => L-Asparagine + PPi + AMP + 2 H+ | cytosol | 6.3.1.1, 6.3.5.4 | hhz:NCTC10839_00394 | -
rxn24177_c: 2-Oxosuccinamate amidohydrolase | 2-Oxosuccinamate + H2O <=> NH3 + Oxaloacetate | cytosol | 3.5.1.-, 3.5.1.3 | hgn:E6W36_08880 | -
rxn30355_c: 2-oxoglutarate-glutamate aminotransferase | 2-Oxoglutarate + L-Aspartate <=> L-Glutamate + Oxaloacetate | cytosol | 2.6.1.1 | hpr:PARA_16700 | -
rxn19836_c: Glutamate-Ammonia Ligase | L-Glutamate + ATP + NH3 => L-Glutamine + ADP + Phosphate + H+ | cytosol | 6.3.1.2 | hiz:R2866_1517 | -
rxn32371_c: Glucosamine--Fructose-6-Phosphate Aminotransferase (Isomerizing) | L-Glutamine + D-fructose-6-phosphate <=> L-Glutamate + D-Glucosamine phosphate | cytosol | 2.6.1.16 | wso:WSWS_01062 or hay:C3V42_02755 | -
rxn27887_c: Glutamate Dehydrogenase 2 | H2O + NADP + L-Glutamate <=> NADPH + NH3 + 2-Oxoglutarate + H+ | cytosol | 1.4.1.3, 1.4.1.4 | hhz:NCTC10839_01769 | -
rxn38029_c: ALT | 2-Oxoglutarate + L-Alanine <=> Pyruvate + L-Glutamate | cytosol | 2.6.1.2 | hip:CGSHiEE_01630 or lhk:LHK_02491 | -
rxn31885_c: 2-Oxoglutaramate amidohydrolase | 2-Oxoglutaramate + H2O <=> NH3 + 2-Oxoglutarate | cytosol | 3.5.1.-, 3.5.1.111, 3.5.1.3 | hgn:E6W36_08880 | -
rxn30680_c: GLUN | H2O + L-Glutamine => NH3 + L-Glutamate | cytosol | 3.5.1.2, 3.5.1.38, 6.3.5.4 | haxi:HAALTHF_04080n | -
rxn20649_c: 1-Pyrroline-5-Carboxylate Dehydrogenase | 2 H2O + NAD + 1-Pyrroline-5-carboxylate => NADH + L-Glutamate + H+ | cytosol | 1.5.1.12 | - | -

Genes: hiz:R2866_1517, hip:CGSHiEE_08005, hhz:NCTC10839_01769, wso:WSWS_01062, hay:C3V42_02755, hay:C3V42_07620, hpr:PARA_16700, hhz:NCTC10839_00394, hip:CGSHiEE_01630, lhk:LHK_02491, haxi:HAALTHF_04080n, hhz:NCTC10839_00272, hgn:E6W36_08880